KBase model GCF_000025885.1: Porphyrin and chlorophyll metabolism
Organism: Aminobacterium colombiense DSM 12261
17 reactions and 3 genes.
The model file names no subsystems; reactions are grouped by the subsystem or pathway that their identifiers have in BiGG, VMH, KEGG or MetaCyc, so a group may be only a fragment of its pathway.

1. ATP:cob(I)yrinic acid-a,c-diamide Cobeta-adenosyltransferase (rxn03535_c0), EC 2.5.1.17
   ATP + H+ + Cob(I)yrinate diamide ⇌ Triphosphate + Adenosyl cobyrinate diamide  (cytosol)
   Genes: AMICO_RS05345

2. ATP:cobinamide Cobeta-adenosyltransferase (rxn05029_c0), EC 2.5.1.17
   ATP + H+ + Cobinamide ⇌ Triphosphate + Adenosyl cobinamide  (cytosol)
   Genes: AMICO_RS05345

3. Adenosyl cobinamide kinase (rxn03536_c0), EC 2.7.1.156
   ATP + Adenosyl cobinamide → ADP + H+ + Adenosyl cobinamide phosphate  (cytosol)

4. Adenosyl cobinamide phosphate guanyltransferase (rxn03537_c0), EC 2.7.7.62
   GTP + Adenosyl cobinamide phosphate → PPi + H+ + Adenosylcobinamide-GDP  (cytosol)

5. Adenosylcobalamin 5'-phosphate synthase (rxn03538_c0), EC 2.7.8.26
   alpha-Ribazole + Adenosylcobinamide-GDP → H+ + GMP + Calomide  (cytosol)

6. L-Glutamate:tRNA(Glu) ligase (AMP-forming) (rxn06937_c0), EC 6.1.1.17, 6.1.1.24
   ATP + L-Glutamate + tRNA-Glu → PPi + AMP + H+ + L-Glutamyl-tRNA-Glu  (cytosol)
   Genes: gltX [AMICO_RS05010] and gltX [AMICO_RS06430]

7. 5-aminolevulinate hydro-lyase (adding 5-aminolevulinate and cyclizing; porphobilinogen-forming) (rxn00029_c0), EC 4.2.1.24
   2 5-Aminolevulinate → 2 H2O + H+ + Porphobilinogen  (cytosol)

8. porphobilinogen:(4-[2-carboxyethyl]-3-[carboxymethyl]pyrrol-2-yl)methyltransferase (hydrolysing) (rxn00060_c0), EC 2.5.1.61, 4.3.1.8
   H2O + 4 Porphobilinogen → 4 NH3 + Hydroxymethylbilane  (cytosol)

9. Hydroxymethylbilane hydro-lyase(cyclizing) (rxn02264_c0), EC 4.2.1.75
   Hydroxymethylbilane → H2O + UroporphyrinogenIII  (cytosol)

10. S-Adenosyl-L-methionine:uroporphyrin-III C-methyltransferase (rxn02287_c0), EC 2.1.1.107
   2 S-Adenosyl-L-methionine + UroporphyrinogenIII → 2 S-Adenosyl-homocysteine + H+ + Precorrin 2  (cytosol)

11. S-Adenosyl-L-methionine:uroporphyrin-III C-methyltransferase (rxn02774_c0), EC 1.3.1.76
   NAD + Precorrin 2 → NADH + 2 H+ + Sirohydrochlorin  (cytosol)

12. S-Adenosyl-L-methionine:uroporphyrin-III C-methyltransferase (rxn02056_c0), EC 4.99.1.4
   Sirohydrochlorin + Fe2+ → 2 H+ + Siroheme  (cytosol)

13. Uroporphyrinogen-III carboxy-lyase (rxn02288_c0), EC 4.1.1.37
   4 H+ + UroporphyrinogenIII → 4 CO2 + CoproporphyrinogenIII  (cytosol)

14. Coproporphyrinogen:oxygen oxidoreductase(decarboxylating) (rxn02303_c0), EC 1.3.3.3
   O2 + 2 H+ + CoproporphyrinogenIII ⇌ 2 H2O + 2 CO2 + ProtoporphyrinogenIX  (cytosol)
   Genes: hemW [AMICO_RS05905]

15. Nicotinate-nucleotide:dimethylbenzimidazole phospho-D-ribosyltransferase (rxn02897_c0), EC 2.4.2.21
   Nicotinate ribonucleotide + Dimethylbenzimidazole → H+ + Niacin + alpha-Ribazole 5'-phosphate  (cytosol)

16. alpha-ribazole 5-phosphate phosphatase (rxn03150_c0), EC 3.1.3.73
   H2O + alpha-Ribazole 5'-phosphate → Phosphate + alpha-Ribazole  (cytosol)

17. protoheme ferro-lyase (protoporphyrin-forming) (rxn00224_c0), EC 4.99.1.1
   Protoporphyrin + Fe2+ → Heme + 2 H+  (cytosol)